Pathway: Metabolic pathways - Helicobacter pylori UM032 (part 4 of 4)
KEGG pathway hpyr01100
Organism: Helicobacter pylori UM032 (Prokaryotes > Bacteria > Campylobacterota > Helicobacter)
Derived from the reference map by orthology, which does not show that the pathway is active here.

[Further reactions]
- Guanosine 3',5'-bis(diphosphate) <=> GDP. Guanosine 3',5'-bis(diphosphate) + H2O <=> GDP + Diphosphate (R00336, EC 3.1.7.2). Catalysed by GTP diphosphokinase / guanosine-3',5'-bis(diphosphate) 3'-diphosphatase: K747_13310.
- 3',5'-Cyclic GMP <=> GMP. 3',5'-Cyclic GMP + H2O <=> GMP (R01234, EC 3.1.4.17). Catalysed by 3',5'-cyclic-nucleotide phosphodiesterase: K747_10735.
- Guanine <=> GMP. GMP + Diphosphate <=> Guanine + 5-Phospho-alpha-D-ribose 1-diphosphate (R01229, EC 2.4.2.22). Catalysed by xanthine phosphoribosyltransferase: K747_07870.
- Xanthine <=> Xanthosine 5'-phosphate. Xanthosine 5'-phosphate + Diphosphate <=> Xanthine + 5-Phospho-alpha-D-ribose 1-diphosphate (R02142, EC 2.4.2.22). Catalysed by xanthine phosphoribosyltransferase: K747_07870.
- Xanthosine 5'-phosphate <=> Xanthosine. Xanthosine 5'-phosphate + H2O <=> Xanthosine + Orthophosphate (R02719, EC 3.1.3.5). Catalysed by 5'/3'-nucleotidase: K747_06275.
- Xanthosine <=> Xanthine. Xanthosine + Orthophosphate <=> Xanthine + alpha-D-Ribose 1-phosphate (R02297, EC 2.4.2.1). Catalysed by purine-nucleoside phosphorylase: deoD.
- Deoxyguanosine <=> dGMP. dGMP + H2O <=> Deoxyguanosine + Orthophosphate (R01968, EC 3.1.3.5). Catalysed by 5'/3'-nucleotidase: K747_06275.
- Deoxyguanosine <=> Guanine. Deoxyguanosine + Orthophosphate <=> Guanine + 2-Deoxy-D-ribose 1-phosphate (R01969, EC 2.4.2.1). Catalysed by purine-nucleoside phosphorylase: deoD.
- Tetrahydrofolate <=> 10-Formyltetrahydrofolate. 10-Formyltetrahydrofolate + H2O <=> Formate + Tetrahydrofolate (R00944, EC 3.5.1.10). Catalysed by formyltetrahydrofolate deformylase: K747_12705.
- Tetrahydrofolate <=> 10-Formyltetrahydrofolate. L-Methionyl-tRNA + 10-Formyltetrahydrofolate <=> Tetrahydrofolate + N-Formylmethionyl-tRNA (R03940, EC 2.1.2.9). Catalysed by methionyl-tRNA formyltransferase: K747_05330.
- Adenylyl sulfate <=> P1,P4-Bis(5'-adenosyl)tetraphosphate. Adenylyl sulfate + ATP <=> Sulfate + P1,P4-Bis(5'-adenosyl)tetraphosphate (R01618, EC 2.7.7.53). Catalysed by ATP adenylyltransferase: K747_07905.
- Adenosine <=> Adenine. Adenosine + Orthophosphate <=> Adenine + alpha-D-Ribose 1-phosphate (R01561, EC 2.4.2.1). Catalysed by purine-nucleoside phosphorylase: deoD.
- AMP <=> Adenine. AMP + Diphosphate <=> Adenine + 5-Phospho-alpha-D-ribose 1-diphosphate (R00190, EC 2.4.2.7). Catalysed by adenine phosphoribosyltransferase: K747_06930.
- P1,P4-Bis(5'-adenosyl)tetraphosphate <=> ADP. ADP + ATP <=> Orthophosphate + P1,P4-Bis(5'-adenosyl)tetraphosphate (R00126, EC 2.7.7.53). Catalysed by ATP adenylyltransferase: K747_07905.
- 3',5'-Cyclic AMP <=> AMP. 3',5'-Cyclic AMP + H2O <=> AMP (R00191, EC 3.1.4.17). Catalysed by 3',5'-cyclic-nucleotide phosphodiesterase: K747_10735.
- dADP <=> dAMP. ATP + dAMP <=> ADP + dADP (R01547, EC 2.7.4.3). Catalysed by adenylate kinase: K747_07165.
- dAMP <=> Deoxyadenosine. dAMP + H2O <=> Deoxyadenosine + Orthophosphate (R02088, EC 3.1.3.5). Catalysed by 5'/3'-nucleotidase: K747_06275.
- Deoxyadenosine <=> Adenine. Deoxyadenosine + Orthophosphate <=> Adenine + 2-Deoxy-D-ribose 1-phosphate (R02557, EC 2.4.2.1). Catalysed by purine-nucleoside phosphorylase: deoD.
- 1-(5'-Phosphoribosyl)-5-amino-4-imidazolecarboxamide <=> 5-Amino-4-imidazolecarboxyamide. 1-(5'-Phosphoribosyl)-5-amino-4-imidazolecarboxamide + Diphosphate <=> 5-Amino-4-imidazolecarboxyamide + 5-Phospho-alpha-D-ribose 1-diphosphate (R04378, EC 2.4.2.7). Catalysed by adenine phosphoribosyltransferase: K747_06930.
- Hypoxanthine <=> Deoxyinosine. Deoxyinosine + Orthophosphate <=> Hypoxanthine + 2-Deoxy-D-ribose 1-phosphate (R02748, EC 2.4.2.1). Catalysed by purine-nucleoside phosphorylase: deoD.
- IMP <=> GMP. IMP + Ammonia + NADP+ <=> GMP + NADPH + H+ (R01134, EC 1.7.1.7). Catalysed by GMP reductase: K747_11155.
- Dimethylallyl diphosphate <=> tRNA containing 6-isopentenyladenosine. Dimethylallyl diphosphate + tRNA adenine <=> Diphosphate + tRNA containing 6-isopentenyladenosine (R01122, EC 2.5.1.75). Catalysed by tRNA dimethylallyltransferase: K747_12720.
- 2-Oxobutanoate <=> Propanoyl-CoA. 2 Oxidized ferredoxin + 2-Oxobutanoate + CoA <=> 2 Reduced ferredoxin + Propanoyl-CoA + CO2 + 2 H+ (R01199, EC 1.2.7.1). Catalysed by pyruvate ferredoxin oxidoreductase alpha subunit: K747_05490; pyruvate ferredoxin oxidoreductase beta subunit: K747_05485; pyruvate ferredoxin oxidoreductase delta subunit: porD; pyruvate ferredoxin oxidoreductase gamma subunit: porC.
- D-Fructose 1-phosphate <=> Glycerone phosphate. D-Fructose 1-phosphate <=> Glycerone phosphate + D-Glyceraldehyde (R02568, EC 4.1.2.13). Catalysed by fructose-bisphosphate aldolase, class II: kbaY.
- beta-D-Glucose <=> beta-D-Glucose 6-phosphate. ATP + beta-D-Glucose <=> ADP + beta-D-Glucose 6-phosphate (R01600, EC 2.7.1.2). Catalysed by glucokinase: K747_05530.
- CTP <=> CMP. CTP + H2O <=> CMP + Diphosphate (R00515, EC 3.6.1.-). Catalysed by nucleoside triphosphate pyrophosphatase: K747_04825.
- CMP <=> Cytidine. CMP + H2O <=> Cytidine + Orthophosphate (R00511, EC 3.1.3.5). Catalysed by 5'/3'-nucleotidase: K747_06275.
- dCTP <=> dUTP. dCTP + H2O <=> dUTP + Ammonia (R02325, EC 3.5.4.13). Catalysed by dCTP deaminase: K747_05635.
- dUDP <=> dUMP. ATP + dUMP <=> ADP + dUDP (R02098, EC 2.7.4.9). Catalysed by dTMP kinase: K747_03815.
- L-Serine <=> Dehydroalanine. L-Serine <=> Dehydroalanine + H2O (R00590, EC 4.3.1.17). Catalysed by L-serine dehydratase: K747_12390.
- L-Serine <=> 5,10-Methylenetetrahydromethanopterin. L-Serine + 5,6,7,8-Tetrahydromethanopterin <=> 5,10-Methylenetetrahydromethanopterin + Glycine + H2O (R09099, EC 2.1.2.1). Catalysed by glycine hydroxymethyltransferase: glyA.
- Uroporphyrinogen I <=> Coproporphyrinogen I. Uroporphyrinogen I <=> Coproporphyrinogen I + 4 CO2 (R04972, EC 4.1.1.37). Catalysed by uroporphyrinogen decarboxylase: K747_07105.
- Hydroxyproline <=> L-1-Pyrroline-3-hydroxy-5-carboxylate. Hydroxyproline + NAD+ <=> L-1-Pyrroline-3-hydroxy-5-carboxylate + NADH + H+ (R03291, EC 1.5.1.2). Catalysed by pyrroline-5-carboxylate reductase: K747_05250.
- Hydroxyproline <=> L-1-Pyrroline-3-hydroxy-5-carboxylate. Hydroxyproline + NADP+ <=> L-1-Pyrroline-3-hydroxy-5-carboxylate + NADPH + H+ (R03293, EC 1.5.1.2). Catalysed by pyrroline-5-carboxylate reductase: K747_05250.
- alpha-D-Ribose 1-phosphate <=> D-Ribose 5-phosphate (R01057, EC 5.4.2.2, 5.4.2.7). Catalysed by phosphopentomutase: K747_05125; phosphomannomutase / phosphoglucomutase: K747_04635.
- UMP <=> UTP. UTP + H2O <=> UMP + Diphosphate (R00662, EC 3.6.1.-). Catalysed by nucleoside triphosphate pyrophosphatase: K747_04825.
- UMP <=> Uridine. UMP + H2O <=> Uridine + Orthophosphate (R00963, EC 3.1.3.5). Catalysed by 5'/3'-nucleotidase: K747_06275.
- Thiamin diphosphate <=> Thiamin triphosphate. Thiamin diphosphate + ADP <=> Thiamin triphosphate + AMP (R11319, EC 2.7.4.3). Catalysed by adenylate kinase: K747_07165.
- 2-Polyprenyl-6-methoxy-1,4-benzoquinone <=> 2-Polyprenyl-3-methyl-6-methoxy-1,4-benzoquinone. 2-Polyprenyl-6-methoxy-1,4-benzoquinone + S-Adenosyl-L-methionine <=> 2-Polyprenyl-3-methyl-6-methoxy-1,4-benzoquinone + S-Adenosyl-L-homocysteine (R08774). Catalysed by demethylmenaquinone methyltransferase / 2-methoxy-6-polyprenyl-1,4-benzoquinol methylase: K747_12670.
- meso-2,6-Diaminoheptanedioate <=> UDP-N-acetylmuramoyl-L-alanyl-gamma-D-glutamyl-meso-2,6-diaminopimelate. ATP + UDP-N-acetylmuramoyl-L-alanyl-D-glutamate + meso-2,6-Diaminoheptanedioate <=> ADP + Orthophosphate + UDP-N-acetylmuramoyl-L-alanyl-gamma-D-glutamyl-meso-2,6-diaminopimelate (R02788, EC 6.3.2.13). Catalysed by UDP-N-acetylmuramoyl-L-alanyl-D-glutamate--2,6-diaminopimelate ligase: K747_12660.
- UDP-N-acetylmuramoyl-L-alanyl-gamma-D-glutamyl-meso-2,6-diaminopimelate <=> UDP-N-acetylmuramoyl-L-alanyl-D-glutamyl-6-carboxy-L-lysyl-D-alanyl-D-alanine. ATP + UDP-N-acetylmuramoyl-L-alanyl-gamma-D-glutamyl-meso-2,6-diaminopimelate + D-Alanyl-D-alanine <=> ADP + Orthophosphate + UDP-N-acetylmuramoyl-L-alanyl-D-glutamyl-6-carboxy-L-lysyl-D-alanyl-D-alanine (R04617, EC 6.3.2.10). Catalysed by UDP-N-acetylmuramoyl-tripeptide--D-alanyl-D-alanine ligase: K747_07900.
- UDP-N-acetylmuramoyl-L-alanyl-D-glutamyl-6-carboxy-L-lysyl-D-alanyl-D-alanine <=> Undecaprenyl-diphospho-N-acetylmuramoyl-L-alanyl-D-glutamyl-meso-2,6-diaminopimeloyl-D-alanyl-D-alanine. UDP-N-acetylmuramoyl-L-alanyl-D-glutamyl-6-carboxy-L-lysyl-D-alanyl-D-alanine + di-trans,poly-cis-Undecaprenyl phosphate <=> UMP + Undecaprenyl-diphospho-N-acetylmuramoyl-L-alanyl-D-glutamyl-meso-2,6-diaminopimeloyl-D-alanyl-D-alanine (R05630, EC 2.7.8.13). Catalysed by phospho-N-acetylmuramoyl-pentapeptide-transferase: K747_06520.
- Undecaprenyl-diphospho-N-acetylmuramoyl-L-alanyl-D-glutamyl-meso-2,6-diaminopimeloyl-D-alanyl-D-alanine <=> Undecaprenyl-diphospho-N-acetylmuramoyl-(N-acetylglucosamine)-L-alanyl-D-glutamyl-meso-2,6-diaminopimeloyl-D-alanyl-D-alanine. Undecaprenyl-diphospho-N-acetylmuramoyl-L-alanyl-D-glutamyl-meso-2,6-diaminopimeloyl-D-alanyl-D-alanine + UDP-N-acetyl-alpha-D-glucosamine <=> Undecaprenyl-diphospho-N-acetylmuramoyl-(N-acetylglucosamine)-L-alanyl-D-glutamyl-meso-2,6-diaminopimeloyl-D-alanyl-D-alanine + UDP (R05032, EC 2.4.1.227). Catalysed by UDP-N-acetylglucosamine--N-acetylmuramyl-(pentapeptide) pyrophosphoryl-undecaprenol N-acetylglucosamine transferase: K747_05265.
- (Indol-3-yl)acetamide <=> Indole-3-acetate. (Indol-3-yl)acetamide + H2O <=> Indole-3-acetate + Ammonia (R03096, EC 3.5.1.4). Catalysed by amidase: amiE.
- 3-Hydroxyanthranilate <=> Cinnavalininate. 2 3-Hydroxyanthranilate + 4 Oxygen <=> Cinnavalininate + 2 Superoxide + 2 Hydrogen peroxide + 2 H+ (R02670, EC 1.11.1.6). Catalysed by catalase: K747_11010, K747_12110.
- Nicotinate D-ribonucleotide <=> Nicotinate D-ribonucleoside. Nicotinate D-ribonucleotide + H2O <=> Nicotinate D-ribonucleoside + Orthophosphate (R03346, EC 3.1.3.5). Catalysed by 5'/3'-nucleotidase: K747_06275.
- Nicotinate D-ribonucleoside <=> Nicotinate. Nicotinate D-ribonucleoside + Orthophosphate <=> Nicotinate + alpha-D-Ribose 1-phosphate + H+ (R02295, EC 2.4.2.1). Catalysed by purine-nucleoside phosphorylase: deoD.
- NAD+ <=> NADP+. ATP + NAD+ <=> ADP + NADP+ (R00104, EC 2.7.1.23). Catalysed by NAD+ kinase: K747_03430.
- NAD+ <=> Nicotinamide. NAD+ + Histone N6-acetyl-L-lysine + H2O <=> Nicotinamide + Histone-L-lysine + O-Acetyl-ADP-ribose + H+ (R10633, EC 2.3.1.286). Catalysed by NAD-dependent protein deacetylase/lipoamidase: K747_04720.
- NAD+ <=> Nicotinamide. NAD+ + Protein N6-acetyl-L-lysine + H2O <=> Nicotinamide + Protein lysine + O-Acetyl-ADP-ribose + H+ (R10634, EC 2.3.1.286). Catalysed by NAD-dependent protein deacetylase/lipoamidase: K747_04720.
- dGDP <=> dGMP. ATP + dGMP <=> ADP + dGDP (R02090, EC 2.7.4.8). Catalysed by guanylate kinase: K747_10270.
- L-Alanine <=> Pyruvate. L-Alanine + NAD+ + H2O <=> Pyruvate + Ammonia + NADH + H+ (R00396, EC 1.4.1.1). Catalysed by alanine dehydrogenase: K747_03465.
- L-Alanine <=> D-Alanine (R00401, EC 5.1.1.1). Catalysed by alanine racemase: K747_13000.
- 4-Guanidinobutanamide <=> 4-Guanidinobutanoate. 4-Guanidinobutanamide + H2O <=> 4-Guanidinobutanoate + Ammonia (R03180, EC 3.5.1.4). Catalysed by amidase: amiE.
- Indole <=> L-Tryptophan. L-Serine + Indole <=> L-Tryptophan + H2O (R00674, EC 4.2.1.20). Catalysed by tryptophan synthase alpha chain: K747_04625; tryptophan synthase beta chain: K747_04620.
- O-Phospho-L-serine <=> L-Cysteine. O-Phospho-L-serine + Hydrogen sulfide <=> L-Cysteine + Orthophosphate (R07274, EC 2.5.1.47). Catalysed by cysteine synthase: K747_09180.
- Thiamine <=> 5-(2-Hydroxyethyl)-4-methylthiazole + 4-Amino-5-hydroxymethyl-2-methylpyrimidine. Thiamine + H2O <=> 4-Amino-5-hydroxymethyl-2-methylpyrimidine + 5-(2-Hydroxyethyl)-4-methylthiazole + H+ (R02133, EC 3.5.99.2). Catalysed by thiaminase (transcriptional activator TenA): K747_04580.
- 4-Amino-5-aminomethyl-2-methylpyrimidine <=> 4-Amino-5-hydroxymethyl-2-methylpyrimidine. 4-Amino-5-aminomethyl-2-methylpyrimidine + H2O <=> 4-Amino-5-hydroxymethyl-2-methylpyrimidine + Ammonia (R09993, EC 3.5.99.2). Catalysed by thiaminase (transcriptional activator TenA): K747_04580.
- dTTP <=> dTMP. dTTP + H2O <=> dTMP + Diphosphate (R11323, EC 3.6.1.-). Catalysed by nucleoside triphosphate pyrophosphatase: K747_04825.
- Thymidine <=> dTMP. dTMP + H2O <=> Thymidine + Orthophosphate (R01569, EC 3.1.3.5). Catalysed by 5'/3'-nucleotidase: K747_06275.
- 7,8-Diaminononanoate <=> 8-Amino-7-(carboxyamino)nonanoate. 7,8-Diaminononanoate + CO2 <=> 8-Amino-7-(carboxyamino)nonanoate (R12933, EC 6.3.3.3). Catalysed by dethiobiotin synthetase: K747_04215.
- Biotin <=> Biotinyl-5'-AMP. ATP + Biotin <=> Diphosphate + Biotinyl-5'-AMP (R01074, EC 6.3.4.15). Catalysed by BirA family transcriptional regulator, biotin operon repressor / biotin---[acetyl-CoA-carboxylase] ligase: K747_05335.
- Biotinyl-5'-AMP <=> Holo-[carboxylase]. Biotinyl-5'-AMP + Apo-[carboxylase] <=> AMP + Holo-[carboxylase] (R05145, EC 6.3.4.15). Catalysed by BirA family transcriptional regulator, biotin operon repressor / biotin---[acetyl-CoA-carboxylase] ligase: K747_05335.
- Urea <=> HCO3-. Urea + 2 H2O <=> HCO3- + 2 Ammonia (R13420, EC 3.5.1.5). Catalysed by urease subunit alpha: ureC (K747_08965); urease subunit gamma/beta: K747_08970.
- HCO3- <=> CO2. HCO3- + H+ <=> CO2 + H2O (R10092, EC 4.2.1.1). Catalysed by carbonic anhydrase: K747_08525; carbonic anhydrase: K747_05085.
- Reduced FMN <=> Prenylated FMNH2. Dimethylallyl phosphate + Reduced FMN <=> Prenylated FMNH2 + Orthophosphate (R11225, EC 2.5.1.129). Catalysed by flavin prenyltransferase: K747_03805.
- Molybdoenzyme molybdenum cofactor <=> Guanylyl molybdenum cofactor. Molybdoenzyme molybdenum cofactor + GTP <=> Guanylyl molybdenum cofactor + Diphosphate (R11581, EC 2.7.7.77). Catalysed by molybdenum cofactor guanylyltransferase: K747_13305.
- Propanoate <=> Propanoyl-CoA. ATP + Propanoate + CoA <=> AMP + Diphosphate + Propanoyl-CoA (R00925, EC 6.2.1.1). Catalysed by acetyl-CoA synthetase: K747_10705.
- Agmatine <=> N-Carbamoylputrescine. Agmatine + H2O <=> N-Carbamoylputrescine + Ammonia (R01416, EC 3.5.3.12). Catalysed by agmatine deiminase: K747_04300.
- N-Carbamoylputrescine <=> Putrescine. N-Carbamoylputrescine + H2O <=> Putrescine + CO2 + Ammonia (R01152, EC 3.5.1.53). Catalysed by N-carbamoylputrescine amidase: K747_07990.
- Agmatine <=> N1-[(S)-3-amino-3-carboxypropyl]agmatine. N1-[(S)-3-amino-3-carboxypropyl]agmatine + NADP+ + H2O <=> Agmatine + L-Aspartate 4-semialdehyde + NADPH + H+ (R13291, EC 1.5.1.55). Catalysed by carboxyaminopropylagmatine dehydrogenase: K747_03640.
- N1-[(S)-3-amino-3-carboxypropyl]agmatine <=> N1-(3-Aminopropyl)agmatine. N1-[(S)-3-amino-3-carboxypropyl]agmatine <=> N1-(3-Aminopropyl)agmatine + CO2 (R13284, EC 4.1.1.127). Catalysed by carboxyaminopropylagmatine decarboxylase: K747_08625.
- L-Glutamate 5-semialdehyde <=> L-Glutamate. L-Glutamate 5-semialdehyde + NAD+ + H2O <=> L-Glutamate + NADH + H+ (R00245, EC 1.2.1.88). Catalysed by RHH-type transcriptional regulator, proline utilization regulon repressor / proline dehydrogenase / delta 1-pyrroline-5-carboxylate dehydrogenase: K747_08865.
- sn-Glycerol 3-phosphate <=> Glycerone phosphate. sn-Glycerol 3-phosphate + NAD+ <=> Glycerone phosphate + NADH + H+ (R00842, EC 1.1.1.94). Catalysed by glycerol-3-phosphate dehydrogenase (NAD(P)+): K747_06110.
- sn-Glycerol 3-phosphate <=> Glycerone phosphate. sn-Glycerol 3-phosphate + NADP+ <=> Glycerone phosphate + NADPH + H+ (R00844, EC 1.1.1.94). Catalysed by glycerol-3-phosphate dehydrogenase (NAD(P)+): K747_06110.
- sn-Glycerol 3-phosphate <=> 1-Acyl-sn-glycerol 3-phosphate. Acyl phosphate + sn-Glycerol 3-phosphate <=> 1-Acyl-sn-glycerol 3-phosphate + Orthophosphate (R12241, EC 2.3.1.275). Catalysed by acyl phosphate:glycerol-3-phosphate acyltransferase: K747_03625.
- 1-Organyl-2-lyso-sn-glycero-3-phosphocholine <=> 1-Radyl-2-acyl-sn-glycero-3-phosphocholine. 1-Radyl-2-acyl-sn-glycero-3-phosphocholine + H2O <=> 1-Organyl-2-lyso-sn-glycero-3-phosphocholine + Carboxylate (R07387, EC 3.1.1.4). Catalysed by phospholipase A1/A2: K747_11680.
- 1,2-Diacyl-sn-glycerol <=> Phosphatidate. ATP + 1,2-Diacyl-sn-glycerol <=> ADP + Phosphatidate (R02240, EC 2.7.1.107). Catalysed by diacylglycerol kinase (ATP): K747_07595.
- CDP-diacylglycerol <=> Phosphatidylglycerophosphate. CDP-diacylglycerol + sn-Glycerol 3-phosphate <=> CMP + Phosphatidylglycerophosphate (R01801, EC 2.7.8.5). Catalysed by CDP-diacylglycerol---glycerol-3-phosphate 3-phosphatidyltransferase: K747_10860.
- Phosphatidylglycerophosphate <=> Phosphatidylglycerol. Phosphatidylglycerophosphate + H2O <=> Phosphatidylglycerol + Orthophosphate (R02029, EC 3.1.3.27). Catalysed by phosphatidylglycerophosphatase A: K747_07880.
- D-Glucose 6-phosphate <=> D-Glucose. ATP + D-Glucose <=> ADP + D-Glucose 6-phosphate (R00299, EC 2.7.1.2). Catalysed by glucokinase: K747_05530.
- D-Glucose 6-phosphate <=> D-Fructose 6-phosphate (R00771, EC 5.3.1.9). Catalysed by glucose-6-phosphate isomerase: pgi.
- Glutathione <=> Cys-Gly. Glutathione + H2O <=> Cys-Gly + L-Glutamate (R00494, EC 3.4.19.13). Catalysed by gamma-glutamyltranspeptidase / glutathione hydrolase: K747_05445.
- Cys-Gly <=> Glycine + L-Cysteine. Cys-Gly + H2O <=> L-Cysteine + Glycine (R00899, EC 3.4.11.1). Catalysed by leucyl aminopeptidase: K747_06920.
- Glutathione <=> (5-L-Glutamyl)-L-amino acid. Glutathione + L-Amino acid <=> Cys-Gly + (5-L-Glutamyl)-L-amino acid (R01262, EC 2.3.2.2). Catalysed by gamma-glutamyltranspeptidase / glutathione hydrolase: K747_05445.
- R-S-Glutathione <=> R-S-Cysteinylglycine. R-S-Glutathione + H2O <=> R-S-Cysteinylglycine + L-Glutamate (R03916, EC 2.3.2.2). Catalysed by gamma-glutamyltranspeptidase / glutathione hydrolase: K747_05445.
- R-S-Cysteinylglycine <=> S-Substituted L-cysteine. R-S-Cysteinylglycine + H2O <=> S-Substituted L-cysteine + Glycine (R04951, EC 3.4.11.1). Catalysed by leucyl aminopeptidase: K747_06920.
- L-Fuculose 1-phosphate <=> Glycerone phosphate. L-Fuculose 1-phosphate <=> Glycerone phosphate + (S)-Lactaldehyde (R02262, EC 4.1.2.17). Catalysed by L-fuculose-phosphate aldolase: K747_09160.
- Nitroalkane <=> Nitrite. Ethylnitronate + Oxygen + Reduced FMN <=> Acetaldehyde + Nitrite + FMN + H2O (R00025, EC 1.13.12.16). Catalysed by nitronate monooxygenase: K747_08090.
- 4-Hydroxy-2-oxoglutarate <=> Glyoxylate. 4-Hydroxy-2-oxoglutarate <=> Pyruvate + Glyoxylate (R00470, EC 4.1.3.42). Catalysed by 2-dehydro-3-deoxyphosphogluconate aldolase / (4S)-4-hydroxy-2-oxoglutarate aldolase: K747_05550.
- L-Asparagine <=> L-Aspartate. L-Asparagine + H2O <=> L-Aspartate + Ammonia (R00485, EC 3.5.1.1). Catalysed by L-asparaginase: ansB (K747_07805).
- ITP <=> IDP. ATP + IDP <=> ADP + ITP (R00722, EC 2.7.4.6). Catalysed by nucleoside-diphosphate kinase: K747_09640.
- Ethanol <=> Acetaldehyde. Ethanol + NADP+ <=> Acetaldehyde + NADPH + H+ (R00746, EC 1.1.1.2). Catalysed by alcohol dehydrogenase (NADP+): K747_05525.
- Acyl-[acyl-carrier protein] <=> trans-2,3-Dehydroacyl-[acyl-carrier protein]. Acyl-[acyl-carrier protein] + NADP+ <=> trans-2,3-Dehydroacyl-[acyl-carrier protein] + NADPH + H+ (R01404, EC 1.3.1.10). Catalysed by enoyl-[acyl-carrier protein] reductase I: K747_09625.
- Deoxycytidine <=> dCMP. dCMP + H2O <=> Deoxycytidine + Orthophosphate (R01664, EC 3.1.3.5). Catalysed by 5'/3'-nucleotidase: K747_06275.
- (R)-S-Lactoylglutathione <=> (R)-Lactate. (R)-S-Lactoylglutathione + H2O <=> Glutathione + (R)-Lactate (R01736, EC 3.1.2.6). Catalysed by hydroxyacylglutathione hydrolase: K747_11365.
- Arachidonate <=> Phosphatidylcholine. Phosphatidylcholine + H2O <=> 1-Acyl-sn-glycero-3-phosphocholine + Arachidonate (R01317, EC 3.1.1.4). Catalysed by phospholipase A1/A2: K747_11680.
- Nicotinamide-beta-riboside <=> Nicotinamide. Nicotinamide-beta-riboside + Orthophosphate <=> Nicotinamide + alpha-D-Ribose 1-phosphate (R02294, EC 2.4.2.1). Catalysed by purine-nucleoside phosphorylase: deoD.
- Nicotinamide-beta-riboside <=> Nicotinamide D-ribonucleotide. Nicotinamide D-ribonucleotide + H2O <=> Nicotinamide-beta-riboside + Orthophosphate (R02323, EC 3.1.3.5). Catalysed by 5'/3'-nucleotidase: K747_06275.
- Nicotinamide D-ribonucleotide <=> NAD+. ATP + Nicotinamide D-ribonucleotide <=> Diphosphate + NAD+ (R00137, EC 2.7.7.18). Catalysed by nicotinate-nucleotide adenylyltransferase: K747_04330.
- Deoxyuridine <=> dUMP. dUMP + H2O <=> Deoxyuridine + Orthophosphate (R02102, EC 3.1.3.5). Catalysed by 5'/3'-nucleotidase: K747_06275.
- Deoxyuridine <=> Uracil. Deoxyuridine + Orthophosphate <=> Uracil + 2-Deoxy-D-ribose 1-phosphate (R02484, EC 2.4.2.1). Catalysed by purine-nucleoside phosphorylase: deoD.
- beta-D-Fructose 6-phosphate <=> alpha-D-Glucose 6-phosphate. alpha-D-Glucose 6-phosphate <=> beta-D-Fructose 6-phosphate (R02740, EC 5.3.1.9). Catalysed by glucose-6-phosphate isomerase: pgi.
- 2-Deoxy-D-ribose 1-phosphate <=> 2-Deoxy-D-ribose 5-phosphate (R02749, EC 5.4.2.7). Catalysed by phosphopentomutase: K747_05125.
- 3-Oxoacyl-[acyl-carrier protein] <=> (3R)-3-Hydroxyacyl-[acyl-carrier protein]. (3R)-3-Hydroxyacyl-[acyl-carrier protein] + NADP+ <=> 3-Oxoacyl-[acyl-carrier protein] + NADPH + H+ (R02767, EC 1.1.1.100). Catalysed by 3-oxoacyl-[acyl-carrier protein] reductase: K747_06875.
- (3R)-3-Hydroxyacyl-[acyl-carrier protein] <=> trans-2,3-Dehydroacyl-[acyl-carrier protein]. (3R)-3-Hydroxyacyl-[acyl-carrier protein] <=> trans-2,3-Dehydroacyl-[acyl-carrier protein] + H2O (R10208, EC 4.2.1.59). Catalysed by 3-hydroxyacyl-[acyl-carrier-protein] dehydratase: K747_08685.
- UDP-N-acetylmuramoyl-L-alanine <=> UDP-N-acetylmuramoyl-L-alanyl-D-glutamate. ATP + UDP-N-acetylmuramoyl-L-alanine + D-Glutamate <=> ADP + Orthophosphate + UDP-N-acetylmuramoyl-L-alanyl-D-glutamate (R02783, EC 6.3.2.9). Catalysed by UDP-N-acetylmuramoylalanine--D-glutamate ligase: K747_06525.
- UDP-N-acetylmuramoyl-L-alanyl-gamma-D-glutamyl-L-lysine <=> UDPMurNAc(oyl-L-Ala-D-gamma-Glu-L-Lys-D-Ala-D-Ala). ATP + UDP-N-acetylmuramoyl-L-alanyl-gamma-D-glutamyl-L-lysine + D-Alanyl-D-alanine <=> ADP + Orthophosphate + UDPMurNAc(oyl-L-Ala-D-gamma-Glu-L-Lys-D-Ala-D-Ala) (R04573, EC 6.3.2.10). Catalysed by UDP-N-acetylmuramoyl-tripeptide--D-alanyl-D-alanine ligase: K747_07900.
- UDPMurNAc(oyl-L-Ala-D-gamma-Glu-L-Lys-D-Ala-D-Ala) <=> MurAc(oyl-L-Ala-D-gamma-Glu-L-Lys-D-Ala-D-Ala)-diphospho-undecaprenol. UDPMurNAc(oyl-L-Ala-D-gamma-Glu-L-Lys-D-Ala-D-Ala) + di-trans,poly-cis-Undecaprenyl phosphate <=> UMP + MurAc(oyl-L-Ala-D-gamma-Glu-L-Lys-D-Ala-D-Ala)-diphospho-undecaprenol (R05629, EC 2.7.8.13). Catalysed by phospho-N-acetylmuramoyl-pentapeptide-transferase: K747_06520.
- MurAc(oyl-L-Ala-D-gamma-Glu-L-Lys-D-Ala-D-Ala)-diphospho-undecaprenol <=> Undecaprenyl-diphospho-N-acetylmuramoyl-(N-acetylglucosamine)-L-alanyl-gamma-D-glutamyl-L-lysyl-D-alanyl-D-alanine. MurAc(oyl-L-Ala-D-gamma-Glu-L-Lys-D-Ala-D-Ala)-diphospho-undecaprenol + UDP-N-acetyl-alpha-D-glucosamine <=> Undecaprenyl-diphospho-N-acetylmuramoyl-(N-acetylglucosamine)-L-alanyl-gamma-D-glutamyl-L-lysyl-D-alanyl-D-alanine + UDP (R05662, EC 2.4.1.227). Catalysed by UDP-N-acetylglucosamine--N-acetylmuramyl-(pentapeptide) pyrophosphoryl-undecaprenol N-acetylglucosamine transferase: K747_05265.
- Pantetheine <=> Pantetheine 4'-phosphate. ATP + Pantetheine <=> ADP + Pantetheine 4'-phosphate (R02971, EC 2.7.1.33). Catalysed by type III pantothenate kinase: K747_11125.
- UDP-N-acetylmuramoyl-L-alanine <=> UDP-N-acetylmuramate. ATP + UDP-N-acetylmuramate + L-Alanine <=> ADP + Orthophosphate + UDP-N-acetylmuramoyl-L-alanine (R03193, EC 6.3.2.8). Catalysed by UDP-N-acetylmuramate--alanine ligase: K747_07200.
- 2',3'-Cyclic AMP <=> 3'-AMP. 2',3'-Cyclic AMP + H2O <=> 3'-AMP (R03537, EC 3.1.4.16). Catalysed by 2',3'-cyclic-nucleotide 2'-phosphodiesterase / 3'-nucleotidase: K747_09195.
- 3'-AMP <=> Adenosine. 3'-AMP + H2O <=> Adenosine + Orthophosphate (R01562, EC 3.1.3.6). Catalysed by 2',3'-cyclic-nucleotide 2'-phosphodiesterase / 3'-nucleotidase: K747_09195; 5'/3'-nucleotidase: K747_06275.
- 2',3'-Cyclic UMP <=> 3'-UMP. 2',3'-Cyclic UMP + H2O <=> 3'-UMP (R03538, EC 3.1.4.16). Catalysed by 2',3'-cyclic-nucleotide 2'-phosphodiesterase / 3'-nucleotidase: K747_09195.
- 3'-UMP <=> Uridine. 3'-UMP + H2O <=> Uridine + Orthophosphate (R01877, EC 3.1.3.6). Catalysed by 2',3'-cyclic-nucleotide 2'-phosphodiesterase / 3'-nucleotidase: K747_09195; 5'/3'-nucleotidase: K747_06275.
- Carbamate <=> Carbamoyl phosphate. ATP + Carbamate <=> ADP + Carbamoyl phosphate (R01395, EC 6.3.5.5). Catalysed by carbamoyl-phosphate synthase large subunit: K747_06330; carbamoyl-phosphate synthase small subunit: K747_04835.
- D-Allose 6-phosphate <=> D-Allulose 6-phosphate (R09030, EC 5.3.1.6). Catalysed by ribose 5-phosphate isomerase B: K747_06940.
- Selenophosphoric acid <=> L-Selenocysteinyl-tRNA(Sec). L-Seryl-tRNA(Sec) + Selenophosphoric acid <=> L-Selenocysteinyl-tRNA(Sec) + Orthophosphate (R08219, EC 2.9.1.1). Catalysed by L-seryl-tRNA(Ser) seleniumtransferase: K747_03605.
- Linoleate <=> Phosphatidylcholine. Phosphatidylcholine + H2O <=> 1-Acyl-sn-glycero-3-phosphocholine + Linoleate (R07064, EC 3.1.1.4). Catalysed by phospholipase A1/A2: K747_11680.
- Glutaminyl-tRNA <=> L-Glutamyl-tRNA(Gln). Glutaminyl-tRNA + L-Glutamate + Orthophosphate + ADP <=> L-Glutamyl-tRNA(Gln) + L-Glutamine + ATP + H2O (R03905, EC 6.3.5.7). Catalysed by aspartyl-tRNA(Asn)/glutamyl-tRNA(Gln) amidotransferase subunit A: gatA (K747_11275); aspartyl-tRNA(Asn)/glutamyl-tRNA(Gln) amidotransferase subunit B: gatB (K747_13195); aspartyl-tRNA(Asn)/glutamyl-tRNA(Gln) amidotransferase subunit C: K747_06010.
- L-Glutamyl-tRNA(Gln) <=> L-Glutamate. ATP + L-Glutamate + tRNA(Gln) <=> AMP + Diphosphate + L-Glutamyl-tRNA(Gln) (R03651, EC 6.1.1.24). Catalysed by nondiscriminating glutamyl-tRNA synthetase: K747_07300.
- 2',3'-Cyclic CMP <=> 3'-CMP. 2',3'-Cyclic CMP + H2O <=> 3'-CMP (R03929, EC 3.1.4.16). Catalysed by 2',3'-cyclic-nucleotide 2'-phosphodiesterase / 3'-nucleotidase: K747_09195.
- 3'-CMP <=> Cytidine. 3'-CMP + H2O <=> Cytidine + Orthophosphate (R02370, EC 3.1.3.6). Catalysed by 2',3'-cyclic-nucleotide 2'-phosphodiesterase / 3'-nucleotidase: K747_09195; 5'/3'-nucleotidase: K747_06275.
- L-Selenocystathionine <=> Selenohomocysteine. L-Selenocystathionine + H2O <=> Selenohomocysteine + Ammonia + Pyruvate (R04941, EC 4.4.1.13). Catalysed by cysteine-S-conjugate beta-lyase: K747_09185.
- L-Selenomethionine <=> Selenomethionyl-tRNA(Met). ATP + L-Selenomethionine + tRNA(Met) <=> AMP + Diphosphate + Selenomethionyl-tRNA(Met) (R04773, EC 6.1.1.10). Catalysed by methionyl-tRNA synthetase: K747_05895.
- 2',3'-Cyclic GMP <=> Guanosine 3'-phosphate. 2',3'-Cyclic GMP + H2O <=> Guanosine 3'-phosphate (R05135, EC 3.1.4.16). Catalysed by 2',3'-cyclic-nucleotide 2'-phosphodiesterase / 3'-nucleotidase: K747_09195.
- Guanosine 3'-phosphate <=> Guanosine. Guanosine 3'-phosphate + H2O <=> Guanosine + Orthophosphate (R02148, EC 3.1.3.6). Catalysed by 2',3'-cyclic-nucleotide 2'-phosphodiesterase / 3'-nucleotidase: K747_09195; 5'/3'-nucleotidase: K747_06275.
- 1-(1-Alkenyl)-sn-glycero-3-phosphoethanolamine <=> O-1-Alk-1-enyl-2-acyl-sn-glycero-3-phosphoethanolamine. O-1-Alk-1-enyl-2-acyl-sn-glycero-3-phosphoethanolamine + H2O <=> 1-(1-Alkenyl)-sn-glycero-3-phosphoethanolamine + Carboxylate (R07379, EC 3.1.1.4). Catalysed by phospholipase A1/A2: K747_11680.
- L-Allothreonine <=> L-2-Amino-3-oxobutanoic acid. L-Allothreonine + NADP+ <=> L-2-Amino-3-oxobutanoic acid + NADPH + H+ (R10851, EC 1.1.1.381). Catalysed by 3-hydroxy acid dehydrogenase / malonic semialdehyde reductase: K747_05560.
- (S)-2-Aminobutanoate <=> 2-Oxobutanoate. (S)-2-Aminobutanoate + 2-Oxoglutarate <=> 2-Oxobutanoate + L-Glutamate (R10991, EC 2.6.1.42). Catalysed by branched-chain amino acid aminotransferase: K747_12680.
- H. pylori KDO2-lipid IVA <=> Stearoyl-KDO2-lipid IVA. Octadecanoyl-[acyl-carrier protein] + H. pylori KDO2-lipid IVA <=> Stearoyl-KDO2-lipid IVA + Acyl-carrier protein (R12193, EC 2.3.1.-). Catalysed by Kdo2-lipid IVA lauroyltransferase/acyltransferase: K747_10085.
- Stearoyl-KDO2-lipid IVA <=> H. pylori KDO2-lipid A. Tetradecanoyl-[acp] + Stearoyl-KDO2-lipid IVA <=> H. pylori KDO2-lipid A + Acyl-carrier protein (R12194, EC 2.3.1.-). Catalysed by Kdo2-lipid IVA 3' secondary acyltransferase: K747_10035.
- Acyl-[acyl-carrier protein] <=> Acyl phosphate. Acyl-[acyl-carrier protein] + Orthophosphate <=> Acyl phosphate + Acyl-carrier protein (R12240, EC 2.3.1.274). Catalysed by phosphate acyltransferase: K747_09655.
- Acyl-[acyl-carrier protein] + Malonyl-[acyl-carrier protein] <=> 3-Oxoacyl-[acyl-carrier protein] + CO2 + Acyl-carrier protein (R02768, EC 2.3.1.179). Catalysed by 3-oxoacyl-[acyl-carrier-protein] synthase II: K747_06860.

[Other genes on the map]
- K747_09375: cbb3-type cytochrome c oxidase subunit I [K00404; EC 7.1.1.9]
- K747_09380: peptidase S13 [K00405]
- K747_12380: cytochrome Cbb3 [K00406]
- K747_09385: cytochrome B561 [K00407]
- K747_08335: ubiquinol cytochrome C oxidoreductase [K00411; EC 7.1.1.8]
- K747_08340: ubiquinol cytochrome C oxidoreductase [K00412]
- K747_08345: cytochrome C [K00413]
- K747_11285: ATP synthase F0F1 subunit A [K02108]
- K747_05350: ATP F0F1 synthase subunit B' [K02109]
- K747_05355: ATP F0F1 synthase subunit B [K02109]
- K747_04960: ATP synthase F0F1 subunit C [K02110]
- K747_05365: ATP F0F1 synthase subunit alpha [K02111; EC 7.1.2.2, 7.2.2.1]
- K747_05375: ATP F0F1 synthase subunit beta [K02112; EC 7.1.2.2, 7.2.2.1]
- K747_05360: ATP F0F1 synthase subunit delta [K02113]
- K747_05380: ATP synthase F0F1 subunit epsilon [K02114]
- K747_05370: ATP synthase F0F1 subunit gamma [K02115]
- K747_10080: glycosyl transferase family 1 [K02841; EC 2.4.99.23]
- K747_05060: ADP-heptose--LPS heptosyltransferase [K02843; EC 2.4.99.24]
- K747_10750: O-antigen ligase [K02847; EC 2.4.99.26]
- K747_04120: lipopolysaccharide 1,2-glucosyltransferase [K03279; EC 2.4.1.58]
- K747_09450: lipopolysaccharide 1,2-glucosyltransferase [K03279; EC 2.4.1.58]
- K747_08355: cell division protein FstI [K03587; EC 3.4.16.4]
- K747_07065: penicillin-binding protein [K05366; EC 2.4.99.28, 3.4.16.4]
- K747_08395: penicillin-binding protein [K05515; EC 3.4.16.4]
- K747_04890: cytochrome C biogenesis protein CcmH [K08738]

[Modules complete in this genome]
- Cysteine biosynthesis, serine => cysteine (M00021)
- Shikimate pathway, phosphoenolpyruvate + erythrose-4P => chorismate (M00022)
- Tryptophan biosynthesis, chorismate => tryptophan (M00023)
- Adenine ribonucleotide biosynthesis, IMP => ADP,ATP (M00049)
- Guanine ribonucleotide biosynthesis, IMP => GDP,GTP (M00050)
- Pyrimidine ribonucleotide biosynthesis, UMP => UDP/UTP,CDP/CTP (M00052)
- Cytochrome c oxidase, cbb3-type (M00156)
- Deoxyribonucleotide biosynthesis, ADP/GDP/CDP/UDP => dATP/dGTP/dCTP/dUTP (M00053)
- CMP-KDO biosynthesis, ribulose-5P => CMP-KDO (M00063)
- ADP-LDmanHep biosynthesis, sedoheptulose-7P => ADP-LDmanHep (M00064)
- NADH:quinone oxidoreductase, prokaryotes (M00144)
- Citrate cycle, first carbon oxidation, oxaloacetate => 2-oxoglutarate (M00010)
- PRPP biosynthesis, ribose-5P => PRPP (M00005)
- Pentose phosphate pathway, non-oxidative phase, fructose-6P => ribose-5P (M00007)
- Entner-Doudoroff pathway, glucose-6P => glyceraldehyde-3P + pyruvate (M00008)
- Threonine biosynthesis, aspartate => homoserine => threonine (M00018)
- Coenzyme A biosynthesis, pantothenate => CoA (M00120)
- Heme biosynthesis, plants and bacteria, glutamate => heme (M00121)
- Biotin biosynthesis, pimeloyl-ACP/CoA => biotin (M00123)
- Cytochrome bc1 complex respiratory unit (M00151)
- UDP-Glc biosynthesis, Glc => UDP-Glc (M00549)
- F-type ATPase, prokaryotes and chloroplasts (M00157)
- Fatty acid biosynthesis, initiation (M00082)
- Fatty acid biosynthesis, elongation (M00083)
- Pyruvate oxidation, pyruvate => acetyl-CoA (M00307)
- Phosphatidylethanolamine (PE) biosynthesis, PA => PS => PE (M00093)
- KDO2-lipid A biosynthesis, Raetz pathway, non-LpxL-LpxM type (M00866)
- KDO2-lipid A modification pathway (M00867)
- Menaquinone biosynthesis, modified futalosine pathway (M00931)
- Pyrimidine deoxyribonucleotide biosynthesis, UDP => dTTP (M00938)
- Proline degradation, proline => glutamate (M00970)
- UDP-GlcNAc biosynthesis, prokaryotes, Fru-6P => UDP-GlcNAc (M00909)
- Thiamine salvage pathway, HMP/HET => TMP (M00899)
- UDP-MurNAc biosynthesis, Fru-6P => UDP-MurNAc (M00995)
- GDP-L-Fuc biosynthesis, GDP-Man => GDP-L-Fuc (M01016)
- PreQ1 biosynthesis, GTP => 7-Aminomethyl-7-deazaguanine (M00988)
- CMP-Pse5Ac7Ac biosynthesis, UDP-GlcNAc => CMP-Pse5Ac7Ac (M01007)

[Related pathways]
- Glycolysis / Gluconeogenesis; Citrate cycle (TCA cycle); Pentose phosphate pathway; Pentose and glucuronate interconversions; Fructose and mannose metabolism; Galactose metabolism; Fatty acid biosynthesis; Fatty acid degradation; Secondary bile acid biosynthesis; Ubiquinone and other terpenoid-quinone biosynthesis; Oxidative phosphorylation; Arginine biosynthesis; Purine metabolism; Pyrimidine metabolism; Alanine, aspartate and glutamate metabolism; Glycine, serine and threonine metabolism; Monobactam biosynthesis; Cysteine and methionine metabolism; Valine, leucine and isoleucine degradation; Valine, leucine and isoleucine biosynthesis; Lysine biosynthesis; Lysine degradation; Arginine and proline metabolism; Phenylalanine metabolism; Benzoate degradation; Tryptophan metabolism; Phenylalanine, tyrosine and tryptophan biosynthesis; Novobiocin biosynthesis; beta-Alanine metabolism; Taurine and hypotaurine metabolism; Selenocompound metabolism; Cyanoamino acid metabolism; D-Amino acid metabolism; Glutathione metabolism; Starch and sucrose metabolism; Amino sugar and nucleotide sugar metabolism; Streptomycin biosynthesis; Lipopolysaccharide biosynthesis; O-Antigen nucleotide sugar biosynthesis; Exopolysaccharide biosynthesis; Peptidoglycan biosynthesis; Teichoic acid biosynthesis; Glycerolipid metabolism; Glycerophospholipid metabolism; Ether lipid metabolism; alpha-Linolenic acid metabolism; Pyruvate metabolism; Aminobenzoate degradation; Glyoxylate and dicarboxylate metabolism; Propanoate metabolism; Styrene degradation; Butanoate metabolism; One carbon pool by folate; Methane metabolism; Thiamine metabolism; Riboflavin metabolism; Vitamin B6 metabolism; Nicotinate and nicotinamide metabolism; Pantothenate and CoA biosynthesis; Biotin metabolism; Folate biosynthesis; Porphyrin metabolism; Terpenoid backbone biosynthesis; Nitrogen metabolism; Sulfur metabolism; Biosynthesis of various plant secondary metabolites
